Pyruvate metabolism in Achromobacter xylosoxidans
Subsystem of Achromobacter xylosoxidans EHD_G1410 (cristalzucsd/Achromobacter_xylosoxidans), a genome-scale metabolic model of Achromobacter xylosoxidans. It holds 10 reactions and 14 genes.
The model file names no subsystems; reactions are grouped by the subsystem or pathway that their identifiers have in BiGG, VMH, KEGG or MetaCyc, so a group may be only a fragment of its pathway.

1. Acetyl-CoA synthetase, EC 6.2.1.1
   Acetate + ATP + CoA → Acetyl-CoA + Diphosphate + AMP  (cytoplasm)
   Genes: fig|222.366.peg.3803 or fig|222.366.peg.3831 or fig|222.366.peg.3903 or fig|222.366.peg.4931

2. Acetaldehyde dehydrogenase (acetylating), EC 1.2.1.10
   NAD+ + CoA + Acetaldehyde ⇌ H+ + Acetyl-CoA + NADH  (cytoplasm)
   Genes: fig|222.366.peg.1180

3. Phosphotransacetylase, EC 2.3.1.8
   Acetyl-CoA + Phosphate ⇌ Acetyl phosphate + CoA  (cytoplasm)
   Genes: fig|222.366.peg.3852 or fig|222.366.peg.4667 or fig|222.366.peg.4400 or fig|222.366.peg.3852 or fig|222.366.peg.4667 or fig|222.366.peg.4400

4. Acetate kinase, EC 2.7.2.15, 2.7.2.1
   Acetate + ATP ⇌ Acetyl phosphate + ADP  (cytoplasm)
   Genes: fig|222.366.peg.2781 or fig|222.366.peg.2781

5. Pyruvate synthase
   2 Flavodoxin semi oxidized + Pyruvate + CoA ⇌ 2 Flavodoxin reduced + H+ + Acetyl-CoA + CO2  (cytoplasm)

6. Alcohol dehydrogenase (ethanol), EC 1.1.1.71, 1.1.1.1
   NAD+ + Ethanol ⇌ H+ + NADH + Acetaldehyde  (cytoplasm)
   Genes: fig|222.366.peg.1180 or fig|222.366.peg.2870 or fig|222.366.peg.5784

7. Oxaloacetate decarboxylase, EC 4.1.1.3, 1.1.1.38, 1.1.1.40
   H+ + Oxaloacetate → Pyruvate + CO2  (cytoplasm)
   Genes: fig|222.366.peg.3299

8. Pyruvate formate lyase, EC 2.3.1.54
   Pyruvate + CoA → Acetyl-CoA + Formate  (cytoplasm)

9. Formate-hydrogen lyase
   H+ + Formate → Hydrogen + CO2  (cytoplasm)
   Genes: fig|222.366.peg.3051 Closed in the default model.

10. D-lactate dehydrogenase, EC 1.1.1.28
   NAD+ + D-Lactate ⇌ H+ + Pyruvate + NADH  (cytoplasm)
   Genes: fig|222.366.peg.1924